One subsystem of Zea_mays_SEED_model (pascalschlaepferprivate/fba_model_tests), a genome-scale metabolic model of Zea mays: 3 reactions and 3 genes.
The model file names no subsystems; reactions are grouped by the subsystem or pathway that their identifiers have in BiGG, VMH, KEGG or MetaCyc, so a group may be only a fragment of its pathway.

1. tetrahydropteroyltriglutamate methyltransferase, EC 2.1.1.14
   Homocysteine + 5-Methyltetrahydropteroyltri-L-glutamate <=> L-Methionine + H4PteGlu3  (cytosol_0)
   Genes: LOC541942 or LOC100286153 or LOC541714

2. tetrahydropteroyltriglutamate methyltransferase d0, EC 2.1.1.14
   Homocysteine + 5-Methyltetrahydropteroyltri-L-glutamate <=> L-Methionine + H4PteGlu3  (stroma_0)
   Genes: LOC541714 or LOC100286153 or LOC541942

3. tetrahydropteroyltriglutamate methyltransferase x0, EC 2.1.1.14
   Homocysteine + 5-Methyltetrahydropteroyltri-L-glutamate <=> L-Methionine + H4PteGlu3  (peroxisome_0)
   Genes: LOC541942 or LOC541714 or LOC100286153

Genes: LOC541942, LOC100286153, LOC541714

Subsystem: L-methionine biosynthesis I